One subsystem of AGORA2 Salmonella enterica subsp enterica serovar Agona str 54 O 08, a genome-scale metabolic model of Salmonella enterica subsp enterica serovar Agona str 54 O 08, version 2.01: 22 reactions and 24 genes.

reaction | equation | compartment | EC | gene rule | PMID
2-oxodipate:lipoamide 2-oxidoreductase(decarboxylating and acceptor-succinylating) | 2-oxoadipate(2-) + CoA + NAD+ → CO2 + glutaryl-CoA(5-) + NADH | cytosol | - | WP_000972961.1 | -
Lysine biosynthesis AAA pathway 2/AcetylCoA to Lysine | N2-Acetyl-L-aminoadipyl-delta-phosphate + NADPH → N2-Acetyl-L-aminoadipate semialdehyde + NADP+ + phosphate | cytosol | - | SA54_RS13545 or WP_000799940.1 or WP_001289141.1 | -
N2-(D-1-carboxylethyl)-L-lysine:NADP+ oxidoreductase (L-lysine-forming) | H2O + Lysopine + NADP+ ⇌ H+ + L-lysine + NADPH + Pyruvate | cytosol | - | SA54_RS09885 or WP_000412193.1 | -
Lysine 2,3-aminomutase (EC 5.4.3.2) | L-lysine ⇌ (3S)-3,6-Diaminohexanoate | cytosol | 5.4.3.2 | SA54_RS23255 | -
lysine decarboxylase | H+ + L-lysine → 1,5-Diaminopentane + CO2 | cytosol | 4.1.1.18 | (WP_001278580.1 or WP_000978690.1) or SA54_RS15175 or SA54_RS26285 | -
Cadaverine aminotranferase | 1,5-Diaminopentane + 2-Oxoglutarate → L-glutamate + H2O + H+ + Piperideine | cytosol | - | - | -
5-aminopentanoate:2-oxoglutarate aminotransferase | 5-Aminopentanoate + 2-Oxoglutarate ⇌ L-glutamate + 5-Oxopentanoate | cytosol | 2.6.1.48 | - | -
succinyldiaminopimelate transaminase | 2-Oxoglutarate + N-Succinyl-LL-2,6-diaminoheptanedioate ⇌ L-glutamate + N-Succinyl-2-L-amino-6-oxoheptanedioate | cytosol | 2.6.1.17 | 1265626.3.3521_8.peg | -
glutarate-semialdehyde:NAD+ oxidoreductase | H2O + NAD+ + 5-Oxopentanoate ⇌ Glutarate + 2 H+ + NADH | cytosol | 1.2.1.20 | - | -
glutaryl-CoA synthetase | ATP + CoA + Glutarate → ADP + glutaryl-CoA(5-) + phosphate | cytosol | 6.2.1.6 | - | -
Piperideine dehydrogenase | 2 H2O + NAD+ + Piperideine → 5-Aminopentanoate + H+ + NADH | cytosol | 1.5.1 | - | -
Lysine racemase | L-lysine ⇌ D-lysine | cytosol | - | SA54_RS24055 or SA54_RS09480 | -
D-2,6-Diaminohexanoic acid 5,6-aminomutase | D-lysine ⇌ 2,5-Diaminohexanoate | cytosol | - | WP_000045270.1 | -
4-hydroxy-tetrahydrodipicolinate synthase | L-Aspartate 4-semialdehyde + Pyruvate ⇌ 4-hydroxy-tetrahydrodipicolinate + H2O + H+ | cytosol | - | 1265626.3.1774.peg | -
4-hydroxy-tetrahydrodipicolinate reductase | 4-hydroxy-tetrahydrodipicolinate + H+ + NADH ⇌ H2O + NAD+ + 2,3,4,5-Tetrahydrodipicolinate | cytosol | - | 1265626.3.1008.peg | -
tetrahydrodipicolinate succinylase | H2O + Succinyl-CoA + 2,3,4,5-Tetrahydrodipicolinate → CoA + N-Succinyl-2-L-amino-6-oxoheptanedioate | cytosol | 2.3.1.117 | 1265626.3.4380.peg | -
N-acetyl-L,L-diaminopimelate deacetylase | H2O + N6-Acetyl-LL-2,6-diaminoheptanedioate ⇌ LL-2,6-Diaminoheptanedioate + Acetate | cytosol | 3.5.1.47 | 1265626.3.3891_17.peg | -
diaminopimelate epimerase | LL-2,6-Diaminoheptanedioate ⇌ meso-2,6-Diaminoheptanedioate | cytosol | 5.1.1.7 | SA54_RS24225 or WP_006499198.1 | -
diaminopimelate decarboxylase | meso-2,6-Diaminoheptanedioate + H+ → CO2 + L-lysine | cytosol | 4.1.1.20 | 1265626.3.3256_21.peg | -
HMR 6975 | S-Adenosyl-L-methionine + Peptidyl-L-lysine → Protein N6-Methyl-L-Lysine + S-Adenosyl-L-homocysteine | cytosol | 2.1.1.43 | SA54_RS16545 | -
S-Adenosyl-L-Methionine:Cytochrome-C-L-Lysine N6-Methyltransferase | Protein N6-Methyl-L-Lysine + S-Adenosyl-L-methionine → Protein N6,N6-dimethyl-L-lysine + S-Adenosyl-L-homocysteine | cytosol | 2.1.1.43 | SA54_RS16545 | -
succinyl-diaminopimelate desuccinylase | H2O + N-Succinyl-LL-2,6-diaminoheptanedioate → LL-2,6-Diaminoheptanedioate + Succinate | cytosol | 3.5.1.18 | 1265626.3.1768.peg | -

Subsystem: Lysine metabolism